One subsystem of AGORA2 Enterococcus faecium E1634, a genome-scale metabolic model of Enterococcus faecium E1634, version 2.01: 5 reactions and 5 genes.

reaction | equation | compartment | EC | gene rule | PMID
glutamate racemase | D-Glutamate ⇌ L-glutamate | cytosol | 5.1.1.3 | 1138910.3.559.peg | -
L-Alanine Transaminase | 2-Oxoglutarate + L-alanine ⇌ L-glutamate + Pyruvate | cytosol | 2.6.1.2 | 1138910.3.676.peg | -
Glutamine Synthetase | ATP + L-glutamate + Ammonium → ADP + L-glutamine + H+ + phosphate | cytosol | 6.3.1.2 | 1138910.3.2263_18.peg | -
glutaminase | L-glutamine + H2O → L-glutamate + Ammonium | cytosol | 1.4.1.13, 1.4.7.1, 3.5.1.2, 3.5.1.38, 4.3.3.6, 6.3.4.2, 6.3.5.2, 6.3.5.4, 6.3.5.5 | 1138910.3.380.peg | -
glutamate dehydrogenase (NADP) | L-glutamate + H2O + NADP+ ⇌ 2-Oxoglutarate + H+ + NADPH + Ammonium | cytosol | 1.4.1.4 | 1138910.3.112_8.peg | -

Genes: 1138910.3.676.peg, 1138910.3.2263_18.peg, 1138910.3.112_8.peg, 1138910.3.380.peg, 1138910.3.559.peg

Subsystem: Glutamate metabolism